One subsystem of MAGs_co_7478 (ParkinsonLab/ChickenGIT_modeling), a genome-scale metabolic model of an organism or community that the file does not name: 4 reactions and 1 gene.

reaction | equation | compartment | EC | gene rule | PMID
D-glucose-6-phosphate aldose-ketose-isomerase | D-glucose-6-phosphate <=> D-fructose-6-phosphate | cytosol | 5.3.1.9 | MAGs_co_7478_fna191_129_1466 | -
beta-D-Glucose 6-phosphate ketol-isomerase | beta-D-Glucose 6-phosphate <=> D-fructose-6-phosphate | cytosol | 5.3.1.9 | MAGs_co_7478_fna191_129_1466 | -
alpha-D-Glucose 6-phosphate ketol-isomerase | D-glucose-6-phosphate <=> beta-D-Glucose 6-phosphate | cytosol | 5.3.1.9 | MAGs_co_7478_fna191_129_1466 | -
alpha-D-Glucose 6-phosphate ketol-isomerase | 6-O-phosphonato-alpha-D-glucopyranose <=> 6-O-phosphonato-beta-D-fructofuranose | cytosol | 5.3.1.9 | MAGs_co_7478_fna191_129_1466 | -

Subsystem: formaldehyde oxidation I